Cardiolipin Biosynthesis CL(18:1(9Z)/18:1(9Z)/18:2(9Z,12Z)/22:0) (SMP0081542, PW082558)

Organism: Arabidopsis thaliana
Category: Metabolic

Description:
Cardiolipin (CL) is an important component of the inner mitochondrial membrane, and it is essential for the optimal function of numerous enzymes that are involved in mitochondrial energy metabolism (Wikipedia). Cardiolipin biosynthesis occurs mainly in the mitochondria. All membrane-localized enzymes are coloured dark green in the image. First, dihydroxyacetone phosphate (or glycerone phosphate) from glycolysis is used by the chloroplastic enzyme glycerol-3-phosphate dehydrogenase [NAD(+)] to synthesize sn-glycerol 3-phosphate. Second, the mitochondrial enzyme glycerol-3-phosphate acyltransferase esterifies an acyl-group to the sn-1 position of sn-glycerol 3-phosphate to form 1-acyl-sn-glycerol 3-phosphate (lysophosphatidic acid or LPA). Third, the enzyme 1-acyl-sn-glycerol-3-phosphate acyltransferase converts LPA into phosphatidic acid (PA or 1,2-diacyl-sn-glycerol 3-phosphate) by esterifying an acyl-group to the sn-2 position of the glycerol backbone. PA is then transferred to the inner mitochondrial membrane to continue cardiolipin synthesis. Fourth, magnesium-dependent phosphatidate cytidylyltransferase catalyzes the conversion of PA into CDP-diacylglycerol. Fifth, CDP-diacylglycerol--glycerol-3-phosphate 3-phosphatidyltransferase synthesizes phosphatidylglycerophosphate (PGP). Sixth, phosphatidylglycerophosphatase and protein-tyrosine phosphatase dephosphorylates PGP to form phosphatidylglycerol (PG). Last, cardiolipin synthase catalyzes the synthesis of cardiolipin by transferring a phosphatidyl group from a second CDP-diacylglycerol to PG. It requires a divalent metal cation cofactor.

Proteins:
Cardiolipin synthase (CMP-forming), mitochondrial (CLS, Q93YW7); Phosphatidate cytidylyltransferase 1 (CDS1, O04928); 1-acyl-sn-glycerol-3-phosphate acyltransferase 3 (LPAT3, Q9SYC8); Putative dual specificity protein phosphatase DSP8 (AT2G35680, Q9ZQP1); glycerol-3-phosphate acyltransferase 1 (GPAT1, Q9SHJ5); CDP-diacylglycerol--glycerol-3-phosphate 3-phosphatidyltransferase 1, chloroplastic (PGP1, O80952); Glycerol-3-phosphate dehydrogenase [NAD(+)] 1, chloroplastic (DHAPRD, Q9SCX9)

Metabolites:
CDP-DG(18:1(9Z)/18:1(9Z)); CDP-DG(18:2(9Z,12Z)/22:0); CL(18:1(9Z)/18:1(9Z)/18:2(9Z,12Z)/22:0); Coenzyme A; Cytidine monophosphate; Cytidine triphosphate; Dihydroxyacetone phosphate; Glycerol 3-phosphate; Hydrogen Ion; LPA(18:1(9Z)/0:0); NAD; NADH; Oleoyl-CoA; PA(18:1(9Z)/18:1(9Z)); PG(18:1(9Z)/18:1(9Z)); PGP(18:1(9Z)/18:1(9Z)); Phosphate; Pyrophosphate; Water

Reactions and transport:
1. NADH + Dihydroxyacetone phosphate + Hydrogen Ion => NAD + Glycerol 3-phosphate; enzyme: Glycerol-3-phosphate dehydrogenase [NAD(+)], chloroplastic (DHAPRD)
2. Oleoyl-CoA + Glycerol 3-phosphate => Coenzyme A + LPA(18:1(9Z)/0:0); enzyme: glycerol-3-phosphate acyltransferase 1 (GPAT1)
3. LPA(18:1(9Z)/0:0) + Oleoyl-CoA => Coenzyme A + PA(18:1(9Z)/18:1(9Z)); enzyme: 1-acyl-sn-glycerol-3-phosphate acyltransferase 3 (LPAT3)
4. Transport: PA(18:1(9Z)/18:1(9Z)) [Mitochondrial Outer Membrane] => PA(18:1(9Z)/18:1(9Z)) [Mitochondrial Inner Membrane]
5. Cytidine triphosphate + PA(18:1(9Z)/18:1(9Z)) => CDP-DG(18:1(9Z)/18:1(9Z)) + Pyrophosphate; enzyme: Phosphatidate cytidylyltransferase 1 (CDS1); EC 2.7.7.41
6. CDP-DG(18:1(9Z)/18:1(9Z)) + Glycerol 3-phosphate => Cytidine monophosphate + PGP(18:1(9Z)/18:1(9Z)); enzyme: CDP-diacylglycerol--glycerol-3-phosphate 3-phosphatidyltransferase 1, chloroplastic (PGP1); EC 2.7.8.5
7. Water + PGP(18:1(9Z)/18:1(9Z)) => PG(18:1(9Z)/18:1(9Z)) + Phosphate; enzyme: Putative dual specificity protein phosphatase DSP8 (AT2G35680)
8. PG(18:1(9Z)/18:1(9Z)) + CDP-DG(18:2(9Z,12Z)/22:0) => Cytidine monophosphate + CL(18:1(9Z)/18:1(9Z)/18:2(9Z,12Z)/22:0); enzyme: Cardiolipin synthase (CMP-forming), mitochondrial (CLS)

Linked pathways:
Glycolysis via Dihydroxyacetone phosphate